Pathway: Chloroalkane and chloroalkene degradation - Bacillus subtilis subsp. subtilis AG1839
KEGG pathway bsut00625
Organism: Bacillus subtilis subsp. subtilis AG1839 (Prokaryotes > Bacteria > Bacilli > Bacillus)
The steps and any description are KEGG's general ones. This genome's genes are matched to them by orthology.
Class: Metabolism > Xenobiotics biodegradation and metabolism

Reactions
* Formaldehyde => Formate. Formaldehyde + NAD+ + H2O <=> Formate + NADH + H+ (R00604, EC 1.2.1.46). Catalysed by glutathione-independent formaldehyde dehydrogenase: yycR (BSUB_04271).
* Chloroacetaldehyde => Chloroacetic acid. Chloroacetaldehyde + NAD+ + H2O <=> Chloroacetic acid + NADH + H+ (R05286, EC 1.2.1.3). Catalysed by aldehyde dehydrogenase (NAD+): dhaS (BSUB_02078), ywdH (BSUB_04032), aldY (BSUB_04122), aldX (BSUB_04228).
* Chloroacetic acid => Glycolate. Chloroacetic acid + H2O <=> Glycolate + Hydrochloric acid (R05287, EC 3.8.1.2). Catalysed by 2-haloacid dehalogenase: yfnB (BSUB_00807).
* trans-3-Chloro-2-propene-1-ol => trans-3-Chloroallyl aldehyde. trans-3-Chloro-2-propene-1-ol + NAD+ <=> trans-3-Chloroallyl aldehyde + NADH + H+ (R05233, EC 1.1.1.1). Catalysed by S-(hydroxymethyl)glutathione dehydrogenase / alcohol dehydrogenase: adhB (BSUB_02878).
* trans-3-Chloroallyl aldehyde => trans-3-Chloroacrylic acid. trans-3-Chloroallyl aldehyde + H2O <=> trans-3-Chloroacrylic acid + 2 H+ (R05237, EC 1.2.1.3). Catalysed by aldehyde dehydrogenase (NAD+): dhaS, ywdH, aldY, aldX.
* cis-3-Chloro-2-propene-1-ol => cis-3-Chloroallyl aldehyde. cis-3-Chloro-2-propene-1-ol + NAD+ <=> cis-3-Chloroallyl aldehyde + NADH + H+ (R05234, EC 1.1.1.1). Catalysed by S-(hydroxymethyl)glutathione dehydrogenase / alcohol dehydrogenase: adhB.
* cis-3-Chloroallyl aldehyde => cis-3-Chloroacrylic acid. cis-3-Chloroallyl aldehyde + H2O <=> cis-3-Chloroacrylic acid + 2 H+ (R05238, EC 1.2.1.3). Catalysed by aldehyde dehydrogenase (NAD+): dhaS, ywdH, aldY, aldX.
